Aminobenzoate degradation in Legionella pneumophila subsp. pneumophila (strain Philadelphia 1 / ATCC 33152 / DSM 7513)
Subsystem of Path2Models BMID000000140877, a genome-scale metabolic model of Legionella pneumophila subsp. pneumophila (strain Philadelphia 1 / ATCC 33152 / DSM 7513). It holds 7 reactions and 8 genes.
The model assigns no subsystems; reactions are grouped by the KEGG pathway of their KEGG reaction, so a group may be only a fragment of its pathway. Arrows are two-way because the pipeline did not curate directions.

1. (S)-3-Hydroxybutanoyl-CoA hydro-lyase, EC 4.2.1.-, 4.2.1.116, 4.2.1.17, 4.2.1.55
   H2O + crotonoyl-CoA(4-) ⇌ (S)-3-hydroxybutanoyl-CoA(4-)  (intracellular)
   Genes: lpg1596 or lpg0869

2. 4-Nitrophenyl phosphate phosphohydrolase, EC 3.1.3.1, 3.1.3.2, 3.1.3.41
   H2O + 4-nitrophenyl phosphate ⇌ H(+) + 4-nitrophenolate + phosphate  (intracellular)
   Genes: lpg1119

3. Benzoyl phosphate phosphohydrolase, EC 3.6.1.7
   H2O + Benzoyl phosphate ⇌ 2 H(+) + benzoate + phosphate  (intracellular)
   Genes: lpg1886

4. Nitrile aminohydrolase, EC 3.5.5.1, 3.5.5.5, 3.5.5.7
   2 H2O + benzonitrile ⇌ NH4(+) + benzoate  (intracellular)
   Genes: lpg0950

5. Acylamide aminohydrolase, EC 3.5.1.13, 3.5.1.4, 3.5.5.1
   H2O + benzamide ⇌ NH4(+) + benzoate  (intracellular)
   Genes: lpg2355 or lpg2852

6. benzoylformate carboxy-lyase (benzaldehyde-forming), EC 4.1.1.7
   H(+) + phenylglyoxylate ⇌ CO(2) + benzaldehyde  (intracellular)
   Genes: lpg0233

7. 4-Hydroxybenzoylformate carboxy-lyase, EC 4.1.1.7
   H(+) + 4-hydroxyphenylglyoxylate ⇌ CO(2) + 4-hydroxybenzaldehyde  (intracellular)
   Genes: lpg0233

Genes: lpg1596, lpg0869, lpg1119, lpg1886, lpg0950, lpg2355, lpg2852, lpg0233